Cardiolipin Biosynthesis CL(8:0/17:0/i-19:0/25:0) (SMP0302180, PW307823)

Organism: Mus musculus
Category: Metabolite Pathway / Metabolic
Propagated by homology from PW225859

Summary
Cardiolipin (CL) is an important component of the inner mitochondrial membrane where it constitutes about 20% of the total lipid composition. It is essential for the optimal function of numerous enzymes that are involved in mitochondrial energy metabolism (Wikipedia). Cardiolipin biosynthesis occurs mainly in the mitochondria, but there also exists an alternative synthesis route for CDP-diacylglycerol that takes place in the endoplasmic reticulum. This second route may supplement this pathway. All membrane-localized enzymes are coloured dark green in the image. First, dihydroxyacetone phosphate (or glycerone phosphate) from glycolysis is used by the cytosolic enzyme glycerol-3-phosphate dehydrogenase [NAD(+)] to synthesize sn-glycerol 3-phosphate. Second, the mitochondrial outer membrane enzyme glycerol-3-phosphate acyltransferase esterifies an acyl-group to the sn-1 position of sn-glycerol 3-phosphate to form 1-acyl-sn-glycerol 3-phosphate (lysophosphatidic acid or LPA). Third, the enzyme 1-acyl-sn-glycerol-3-phosphate acyltransferase converts LPA into phosphatidic acid (PA or 1,2-diacyl-sn-glycerol 3-phosphate) by esterifying an acyl-group to the sn-2 position of the glycerol backbone. PA is then transferred to the inner mitochondrial membrane to continue cardiolipin synthesis. Fourth, magnesium-dependent phosphatidate cytidylyltransferase catalyzes the conversion of PA into CDP-diacylglycerol. Fifth, CDP-diacylglycerol--glycerol-3-phosphate 3-phosphatidyltransferase synthesizes phosphatidylglycerophosphate (PGP). Sixth, phosphatidylglycerophosphatase and protein-tyrosine phosphatase dephosphorylates PGP to form phosphatidylglycerol (PG). Last, cardiolipin synthase catalyzes the synthesis of cardiolipin by transferring a phosphatidyl group from a second CDP-diacylglycerol to PG. It requires a divalent metal cation cofactor.

References
PMID 3027100, PMID 3755721, PMID 3015943, PMID 1721057, PMID 16682971, PMID 16141072